KBase model GCF_000014705.1: Purine metabolism
Organism: Shewanella frigidimarina NCIMB 400
62 reactions and 41 genes.
The model file names no subsystems; reactions are grouped by the subsystem or pathway that their identifiers have in BiGG, VMH, KEGG or MetaCyc, so a group may be only a fragment of its pathway.

1. ATP:AMP phosphotransferase (rxn00097_c0), EC 2.7.4.3
   ATP + AMP + H+ <=> 2 ADP  (cytosol)
   Genes: adk

2. 1-(5-Phospho-D-ribosyl)-5-amino-4-imidazolecarboxylate carboxy-lyase (rxn02938_c0), EC 4.1.1.21
   H+ + 5'-Phosphoribosyl-4-carboxy-5-aminoimidazole => CO2 + AIR  (cytosol)
   Genes: (purK and purE) or purK or purE

3. 2-(Formamido)-N1-(5-phosphoribosyl)acetamidine cyclo-ligase (ADP-forming) (rxn02937_c0), EC 6.3.3.1
   ATP + 5'-Phosphoribosylformylglycinamidine <=> ADP + Phosphate + H+ + AIR  (cytosol)
   Genes: purM

4. 2'-Deoxyguanosine 5'-monophosphate phosphohydrolase (rxn01445_c0), EC 3.1.3.5
   H2O + dGMP => Phosphate + Deoxyguanosine  (cytosol)
   Genes: ushA and SFRI_RS05735

5. Deoxyguanosine:orthophosphate ribosyltransferase (rxn01446_c0), EC 2.4.2.1, 2.4.2.4
   Phosphate + Deoxyguanosine <=> Guanine + deoxyribose-1-phosphate  (cytosol)
   Genes: deoD

6. guanosine:phosphate alpha-D-ribosyltransferase (rxn01548_c0), EC 2.4.2.1, 2.4.2.15
   Phosphate + Guanosine <=> Guanine + Ribose 1-phosphate  (cytosol)
   Genes: deoD

7. GMP:diphosphate 5-phospho-alpha-D-ribosyltransferase (rxn00915_c0), EC 2.4.2.22, 2.4.2.7, 2.4.2.8
   PRPP + Guanine => PPi + H+ + GMP  (cytosol)
   Genes: hpt and SFRI_RS04235

8. Guanosine 5'-monophosphate phosphohydrolase (rxn00913_c0), EC 3.1.3.5
   H2O + GMP => Phosphate + Guanosine  (cytosol)
   Genes: ushA and SFRI_RS05735

9. ATP:guanosine 5'-phosphotransferase (rxn00914_c0), EC 2.7.1.73
   ATP + Guanosine <=> ADP + H+ + GMP  (cytosol)
   Genes: SFRI_RS07925

10. ATP:GMP phosphotransferase (rxn00239_c0), EC 2.7.4.8
   ATP + H+ + GMP <=> ADP + GDP  (cytosol)
   Genes: gmk

11. Guanosine ribohydrolase (rxn01226_c0), EC 3.2.2.1, 3.2.2.8
   H2O + Guanosine <=> D-Ribose + Guanine  (cytosol)
   Genes: SFRI_RS17570 and rihA

12. Adenosine ribohydrolase (rxn00927_c0), EC 3.2.2.1, 3.2.2.7, 3.2.2.8
   H2O + Adenosine <=> D-Ribose + Adenine  (cytosol)
   Genes: SFRI_RS17570 and rihA

13. Xanthosine ribohydrolase (rxn01545_c0), EC 3.2.2.1, 3.2.2.8
   H2O + Xanthosine <=> D-Ribose + XAN  (cytosol)
   Genes: SFRI_RS17570 and rihA

14. Inosine ribohydrolase (rxn01299_c0), EC 3.2.2.1, 3.2.2.2, 3.2.2.8
   H2O + Inosine <=> D-Ribose + HYXN  (cytosol)
   Genes: SFRI_RS17570 and rihA

15. IMP:diphosphate phospho-D-ribosyltransferase (rxn00836_c0), EC 2.4.2.8
   PRPP + HYXN => PPi + H+ + IMP  (cytosol)
   Genes: hpt and SFRI_RS04235

16. IMP:L-aspartate ligase (GDP-forming) (rxn00838_c0), EC 6.3.4.4
   GTP + L-Aspartate + IMP => Phosphate + GDP + 2 H+ + Adenylosuccinate  (cytosol)
   Genes: SFRI_RS17315

17. N6-(1,2-dicarboxyethyl)AMP AMP-lyase (fumarate-forming) (rxn00800_c0), EC 4.3.2.2
   Adenylosuccinate <=> AMP + Fumarate  (cytosol)
   Genes: purB

18. 1-(5'-Phosphoribosyl)-5-amino-4-(N-succinocarboxamide)-imidazole AMP-lyase (rxn03136_c0), EC 4.3.2.2
   SAICAR <=> H+ + Fumarate + AICAR  (cytosol)
   Genes: purB

19. 10-Formyltetrahydrofolate:5'-phosphoribosyl-5-amino-4-imidazolecarboxamide formyltransferase (rxn03137_c0), EC 2.1.2.3
   10-Formyltetrahydrofolate + AICAR <=> Tetrahydrofolate + FAICAR  (cytosol)
   Genes: purH

20. 10-Formyltetrahydrofolate:5'-phosphoribosylglycinamide formyltransferase (rxn03004_c0), EC 2.1.2.2
   10-Formyltetrahydrofolate + GAR <=> H+ + Tetrahydrofolate + N-Formyl-GAR  (cytosol)
   Genes: purN

21. 5'-Phosphoribosylformylglycinamide:L-glutamine amido-ligase (ADP-forming) (rxn03084_c0), EC 6.3.5.3
   H2O + ATP + L-Glutamine + N-Formyl-GAR => ADP + Phosphate + L-Glutamate + H+ + 5'-Phosphoribosylformylglycinamidine  (cytosol)
   Genes: purL

22. IMP 1,2-hydrolase (decyclizing) (rxn00832_c0), EC 2.1.2.3, 3.5.4.10
   H2O + IMP <=> FAICAR  (cytosol)
   Genes: purH

23. Inosine 5'-monophosphate phosphohydrolase (rxn00831_c0), EC 3.1.3.5, 3.1.3.99
   H2O + IMP => Phosphate + Inosine  (cytosol)
   Genes: ushA and SFRI_RS05735

24. inosine:phosphate alpha-D-ribosyltransferase (rxn01358_c0), EC 2.4.2.1, 2.4.2.15
   Phosphate + Inosine <=> HYXN + Ribose 1-phosphate  (cytosol)
   Genes: deoD

25. Deoxyinosine:orthophosphate ribosyltransferase (rxn01985_c0), EC 2.4.2.1, 2.4.2.4
   Phosphate + Deoxyinosine <=> HYXN + deoxyribose-1-phosphate  (cytosol)
   Genes: deoD

26. Deoxyadenosine:orthophosphate ribosyltransferase (rxn01859_c0), EC 2.4.2.1
   Phosphate + Deoxyadenosine <=> Adenine + deoxyribose-1-phosphate  (cytosol)
   Genes: deoD

27. AMP:diphosphate phospho-D-ribosyltransferase (rxn00139_c0), EC 2.4.2.7, 2.4.2.8
   PRPP + Adenine => PPi + AMP + H+  (cytosol)
   Genes: apt

28. Adenosine:phosphate alpha-D-ribosyltransferase (rxn01138_c0), EC 2.4.2.1
   Phosphate + Adenosine <=> Adenine + Ribose 1-phosphate  (cytosol)
   Genes: deoD

29. Xanthosine:orthophosphate ribosyltransferase (rxn01649_c0), EC 2.4.2.-, 2.4.2.1
   Phosphate + Xanthosine <=> XAN + Ribose 1-phosphate  (cytosol)
   Genes: deoD

30. XMP:pyrophosphate phosphoribosyltransferase (rxn01544_c0), EC 2.4.2.22, 2.4.2.8
   PRPP + XAN => PPi + H+ + XMP  (cytosol)
   Genes: hpt and SFRI_RS04235

31. Xanthosine 5'-phosphate phosphohydrolase (rxn01961_c0), EC 3.1.3.5
   H2O + XMP => Phosphate + Xanthosine  (cytosol)
   Genes: ushA and SFRI_RS05735

32. IMP:NAD+ oxidoreductase (rxn00834_c0), EC 1.1.1.205
   H2O + NAD + IMP <=> NADH + H+ + XMP  (cytosol)
   Genes: guaB

33. Xanthosine-5'-phosphate:L-glutamine amido-ligase (AMP-forming) (rxn00917_c0), EC 6.3.5.2
   H2O + ATP + L-Glutamine + XMP => PPi + AMP + L-Glutamate + 3 H+ + GMP  (cytosol)

34. ATP:inosine 5'-phosphotransferase (rxn00835_c0), EC 2.7.1.73
   ATP + Inosine <=> ADP + H+ + IMP  (cytosol)
   Genes: SFRI_RS07925

35. 2'-Deoxyguanosine 5'-triphosphate:oxydized-thioredoxin 2'-oxidoreductase (rxn05234_c0), EC 1.17.4.2
   GTP + trdrd => H2O + dGTP + trdox  (cytosol)
   Genes: nrdD

36. ATP:dGDP phosphotransferase (rxn01353_c0), EC 2.7.4.6
   ATP + dGDP <=> ADP + dGTP  (cytosol)
   Genes: ndk

37. rxn04457 (rxn04457_c0)
   5-Hydroxy-2-oxo-4-ureido-2,5-dihydro-1H-imidazole-5-carboxylate => CO2 + (R)-Allantoin  (cytosol)

38. 5-phosphoribosylamine:diphosphate phospho-alpha-D-ribosyltransferase (glutamate-amidating) (rxn00790_c0), EC 2.4.2.14
   H2O + L-Glutamine + PRPP => PPi + L-Glutamate + H+ + 5-Phosphoribosylamine  (cytosol)
   Genes: purF

39. 5-Phospho-D-ribosylamine:glycine ligase (ADP-forming) (rxn02895_c0), EC 6.3.4.13
   ATP + Glycine + 5-Phosphoribosylamine => ADP + Phosphate + H+ + GAR  (cytosol)
   Genes: purD

40. ATP:GDP phosphotransferase (rxn00237_c0), EC 2.7.4.6
   ATP + GDP <=> ADP + GTP  (cytosol)
   Genes: ndk

41. Adenosine 5'-monophosphate phosphohydrolase (rxn00132_c0), EC 3.1.3.5
   H2O + AMP => Phosphate + Adenosine  (cytosol)
   Genes: ushA and SFRI_RS05735

42. Adenosine aminohydrolase (rxn01137_c0), EC 3.5.4.4
   H2O + H+ + Adenosine => NH3 + Inosine  (cytosol)
   Genes: add

43. P1,P4-bis(5'-adenosyl)-tetraphosphate nucleotidebisphosphohydrolase (rxn00095_c0), EC 3.6.1.41
   H2O + AppppA => 2 ADP  (cytosol)
   Genes: SFRI_RS15910

44. ATP:(d)GMP phosphotransferase (rxn01509_c0), EC 2.7.4.12, 2.7.4.8
   ATP + H+ + dGMP <=> ADP + dGDP  (cytosol)
   Genes: gmk

45. 1-(5-Phosphoribosyl)-5-amino-4-carboxyimidazole:L-aspartate ligase (ADP-forming) (rxn03147_c0), EC 6.3.2.6
   ATP + L-Aspartate + 5'-Phosphoribosyl-4-carboxy-5-aminoimidazole => ADP + Phosphate + H+ + SAICAR  (cytosol)
   Genes: SFRI_RS19090

46. ATP:IDP phosphotransferase (rxn00515_c0), EC 2.7.4.6
   ATP + IDP <=> ADP + ITP  (cytosol)
   Genes: ndk

47. ADPribose ribophosphohydrolase (rxn00775_c0), EC 3.6.1.-, 3.6.1.13, 3.6.1.21
   H2O + ADPribose => AMP + 2 H+ + ribose-5-phosphate  (cytosol)
   Genes: nudF

48. 2'-Deoxyadenosine 5'-diphosphate:oxidized-thioredoxin 2'-oxidoreductase (rxn05231_c0), EC 1.17.4.1
   ADP + trdrd => H2O + dADP + trdox  (cytosol)
   Genes: nrdB or nrdA

49. ATP:dAMP phosphotransferase (rxn01127_c0), EC 2.7.4.11, 2.7.4.3
   ATP + H+ + dAMP <=> ADP + dADP  (cytosol)
   Genes: adk

50. ATP:dADP phosphotransferase (rxn00839_c0), EC 2.7.4.6
   ATP + dADP <=> ADP + dATP  (cytosol)
   Genes: ndk

51. ATP:sulfate adenylyltransferase (rxn00379_c0), EC 2.7.7.4
   ATP + Sulfate <=> PPi + APS  (cytosol)
   Genes: cysD or cysN

52. ATP:adenylylsulfate 3'-phosphotransferase (rxn00361_c0), EC 2.7.1.25
   ATP + APS <=> ADP + 3-phosphoadenylylsulfate + H+  (cytosol)
   Genes: cysC

53. ATP:GTP 3'-diphosphotransferase (rxn00303_c0), EC 2.7.6.5
   ATP + GTP <=> AMP + 2 H+ + Guanosine 5'-triphosphate,3'-diphosphate  (cytosol)
   Genes: relA or spoT

54. Guanosine 3'-diphosphate 5'-triphosphate 5'-phosphohydrolase (rxn02449_c0), EC 3.6.1.11, 3.6.1.40
   H2O + Guanosine 5'-triphosphate,3'-diphosphate => Phosphate + H+ + Guanosine 3',5'-bis(diphosphate)  (cytosol)
   Genes: SFRI_RS02400

55. guanosine-3',5'-bis(diphosphate) 3'-diphosphohydrolase (rxn00242_c0), EC 3.1.7.2
   H2O + Guanosine 3',5'-bis(diphosphate) => PPi + GDP  (cytosol)
   Genes: relA and spoT

56. ATP diphosphate-lyase (cyclizing; 3',5'-cyclic-AMP-forming) (rxn00065_c0), EC 4.6.1.1
   ATP => PPi + H+ + cAMP  (cytosol)
   Genes: (SFRI_RS02295 and SFRI_RS15230 and cyaB and SFRI_RS02900) or (SFRI_RS15230 and cyaB and SFRI_RS02900 and SFRI_RS02295)

57. 2',3'-Cyclic AMP 3'-nucleotidohydrolase (rxn02521_c0), EC 3.1.4.16
   H2O + 2',3'-Cyclic AMP => H+ + 3'-AMP  (cytosol)
   Genes: SFRI_RS12010

58. 2',3'-Cyclic GMP 3'-nucleotidohydrolase (rxn03483_c0), EC 3.1.4.16
   H2O + 2',3'-Cyclic GMP => H+ + Gp  (cytosol)
   Genes: SFRI_RS12010

59. 2'-Deoxyadenosine 5'-monophosphate phosphohydrolase (rxn01507_c0), EC 3.1.3.5
   H2O + dAMP => Phosphate + Deoxyadenosine  (cytosol)
   Genes: ushA and SFRI_RS05735

60. Deoxyadenosine aminohydrolase (rxn01858_c0), EC 3.5.4.4
   H2O + H+ + Deoxyadenosine => NH3 + Deoxyinosine  (cytosol)
   Genes: add

61. 2'-Deoxyguanosine 5'-diphosphate:oxidized-thioredoxin 2'-oxidoreductase (rxn05233_c0), EC 1.17.4.1
   GDP + trdrd => H2O + dGDP + trdox  (cytosol)
   Genes: nrdB or nrdA

62. 2'-Deoxyadenosine 5'-triphosphate:oxydized-thioredoxin 2'-oxidoreductase (rxn05232_c0), EC 1.17.4.2
   ATP + trdrd => H2O + dATP + trdox  (cytosol)
   Genes: nrdD